AGORA2 Enterococcus faecalis B2211: Vitamin B2 metabolism
Organism: Enterococcus faecalis B2211
6 reactions and 7 genes.

reaction | equation | compartment | EC | gene rule | PMID
Ferroxidase | 4 Fe2+ + 4 H+ + O2 → 4 Fe3+ + 2 H2O | cytosol | 1.16.3.1 | SOC_RS18800 or SOC_RS06220 | -
GTP diphosphokinase | ATP + GTP → AMP + Guanosine 3-diphosphate 5-triphosphate + H+ | cytosol | 2.7.6.5 | SOC_RS12810 or SOC_RS15735 | -
5-Nucleotidase (dTMP) | H2O + NMN → phosphate + N-Ribosylnicotinamide | cytosol | 3.1.3.35, 3.1.3.5, 3.1.3.89 | SOC_RS04485 | -
pyrimidine phosphatase | 5-Amino-6-(5-phosphoribitylamino)uracil + H2O → 4-(1-D-Ribitylamino)-5-aminouracil + phosphate | cytosol | 3.1.3.- | 1157385.3.1081.peg | -
Riboflavin Kinase | ATP + Riboflavin → ADP + FMN + H+ | cytosol | 2.7.1.26 | 1157385.3.1324_17_19.peg | -
FMN Adenylyltransferase | ATP + FMN + H+ → FAD + Diphosphate | cytosol | 2.7.7.2 | 1157385.3.1324_17_19.peg | -

Genes: SOC_RS18800, SOC_RS06220, 1157385.3.1324_17_19.peg, SOC_RS12810, SOC_RS15735, SOC_RS04485, 1157385.3.1081.peg